One subsystem of SRR9220244.asm1 (Gibbons-Lab/2021_microbiome_course_data), a genome-scale metabolic model of an organism or community that the file does not name: 38 reactions and 47 genes.
The model file names no subsystems; reactions are grouped by the subsystem or pathway that their identifiers have in BiGG, VMH, KEGG or MetaCyc, so a group may be only a fragment of its pathway.

1. D-alanine-D-alanine dipeptidase, EC 3.4.13.22
   D-Alanyl-D-alanine + H2O => 2 D-Alanine  (cytosol)
   Genes: k141_146_20 or k141_237_33

2. Murein D,D-endopeptidase (murein3px4p) (periplasm)
   H2O + Two disacharide linked murein units, tripeptide crosslinked tetrapeptide (A2pm->D-ala) (middle of chain) => Two linked disacharide tetrapeptide and tripeptide murein units (uncrosslinked, middle of chain)  (periplasm)
   Genes: k141_130_143 or k141_145_14 or k141_237_27 or k141_243_40 or k141_55_5 or k141_68_41 or k141_90_165

3. Murein lytic transglycosylase (murein4p3p) (periplasm)
   Two linked disacharide tetrapeptide and tripeptide murein units (uncrosslinked, middle of chain) => N-Acetyl-D-glucosamine(anhydrous)N-Acetylmuramyl-tripeptide + N-Acetyl-D-glucosamine(anhydrous)N-Acetylmuramyl-tetrapeptide  (periplasm)
   Genes: k141_153_19 or k141_21_27 or k141_233_48 or k141_23_7 or k141_257_63 or k141_268_39 or k141_64_40 or k141_80_44

4. N-Acetyl-D-glucosamine(anhydrous)N-Acetylmuramyl-tripeptide amidase (periplasm)
   N-Acetyl-D-glucosamine(anhydrous)N-Acetylmuramyl-tripeptide + H2O => L-alanine-D-glutamate-meso-2,6-diaminoheptanedioate + N-Acetyl-D-glucosamine(anhydrous)N-Acetylmuramic acid  (periplasm)
   Genes: k141_197_8 or k141_257_57 or k141_258_32 or k141_39_35

5. Tripeptide (LalaDgluMdap) transport via ABC system (periplasm)
   L-alanine-D-glutamate-meso-2,6-diaminoheptanedioate [periplasm] + ATP [cytosol] + H2O [cytosol] => L-alanine-D-glutamate-meso-2,6-diaminoheptanedioate [cytosol] + ADP [cytosol] + H+ [cytosol] + Phosphate [cytosol]
   Genes: k141_145_10 or k141_145_11 or k141_145_12 or k141_145_9 or (k141_145_10 and k141_145_11 and k141_145_12 and k141_145_9) or (k141_147_39 and k141_147_40 and k141_147_41 and k141_147_42 and k141_147_43) or (k141_147_39 and k141_147_40 and k141_147_41 and k141_147_42 and k141_254_73)

6. L-alanyl-gamma-D-glutamyl-meso-diaminopimelate hydrolase
   L-alanine-D-glutamate-meso-2,6-diaminoheptanedioate + H2O => Meso-2,6-Diaminoheptanedioate + L-alanine-D-glutamate  (cytosol)
   Genes: k141_254_72

7. L-alanyl-gamma-glutamate epimerase, EC 5.1.1.20
   L-alanine-D-glutamate <=> L-alanine-L-glutamate  (cytosol)
   Genes: k141_254_71

8. L-alanyl-gamma-L-glutamate peptidase, EC 3.4.13.18
   L-alanine-L-glutamate + H2O => L-Alanine + L-Glutamate  (cytosol)
   Genes: k141_198_9 or k141_22_24 or k141_34_24

9. UDP-N-acetylmuramate:L-alanyl-gamma-D-glutamyl-meso-diaminopimelate ligase
   L-alanine-D-glutamate-meso-2,6-diaminoheptanedioate + ATP + UDP-N-acetylmuramate => ADP + H+ + Phosphate + UDP-N-acetylmuramoyl-L-alanyl-D-gamma-glutamyl-meso-2,6-diaminopimelate  (cytosol)
   Genes: k141_227_19

10. GlcNAc-anhMurNAc transport in via proton symport (periplasm)
   N-Acetyl-D-glucosamine(anhydrous)N-Acetylmuramic acid [periplasm] + H+ [periplasm] => N-Acetyl-D-glucosamine(anhydrous)N-Acetylmuramic acid [cytosol] + H+ [cytosol]
   Genes: k141_5_11

11. N-Acetyl-D-glucosamine(anhydrous)N-Acetylmuramyl beta -1,4-N-acetylglucosaminidase
   N-Acetyl-D-glucosamine(anhydrous)N-Acetylmuramic acid + H2O => N-Acetyl-D-glucosamine + 1,6-anhydrous-N-Acetylmuramate  (cytosol)
   Genes: k141_233_38 or k141_240_13

12. N-acetylglucosamine kinase, EC 2.7.1.59
   N-Acetyl-D-glucosamine + ATP => N-Acetyl-D-glucosamine 6-phosphate + ADP + H+  (cytosol)
   Genes: k141_233_26

13. 1,6-anhydrous-N-Acetylmuramate kinase
   1,6-anhydrous-N-Acetylmuramate + ATP + H2O => N-acetylmuramate 6-phosphate + ADP + H+  (cytosol)
   Genes: k141_243_55 or k141_243_56

14. GlcNAc-anhMurNAc tripeptide transport in via proton symport (periplasm)
   N-Acetyl-D-glucosamine(anhydrous)N-Acetylmuramyl-tripeptide [periplasm] + H+ [periplasm] => N-Acetyl-D-glucosamine(anhydrous)N-Acetylmuramyl-tripeptide [cytosol] + H+ [cytosol]
   Genes: k141_5_11

15. N-Acetyl-D-glucosamine(anhydrous)N-Acetylmuramyl-tripeptide amidase
   N-Acetyl-D-glucosamine(anhydrous)N-Acetylmuramyl-tripeptide + H2O => L-alanine-D-glutamate-meso-2,6-diaminoheptanedioate + N-Acetyl-D-glucosamine(anhydrous)N-Acetylmuramic acid  (cytosol)
   Genes: k141_257_57 or k141_277_4

16. N-Acetyl-D-glucosamine(anhydrous)N-Acetylmuramyl-tripeptide beta -1,4-N-acetylglucosaminidase
   N-Acetyl-D-glucosamine(anhydrous)N-Acetylmuramyl-tripeptide + H2O => N-Acetyl-D-glucosamine + 1,6-anhydrous-N-Acetylmuramyl-tripeptide  (cytosol)
   Genes: k141_233_38 or k141_240_13

17. Anhydrous-N-Acetylmuramyl-tripeptide amidase
   1,6-anhydrous-N-Acetylmuramyl-tripeptide + H2O => L-alanine-D-glutamate-meso-2,6-diaminoheptanedioate + 1,6-anhydrous-N-Acetylmuramate  (cytosol)
   Genes: k141_257_57 or k141_277_4

18. N-Acetyl-D-glucosamine(anhydrous)N-Acetylmuramyl-tetrapeptide amidase (periplasm)
   N-Acetyl-D-glucosamine(anhydrous)N-Acetylmuramyl-tetrapeptide + H2O => L-alanine-D-glutamate-meso-2,6-diaminoheptanedioate-D-alanine + N-Acetyl-D-glucosamine(anhydrous)N-Acetylmuramic acid  (periplasm)
   Genes: k141_197_8 or k141_257_57 or k141_258_32 or k141_39_35

19. Tetrapeptide L,D-carboxypeptidase (periplasm)
   L-alanine-D-glutamate-meso-2,6-diaminoheptanedioate-D-alanine + H2O => L-alanine-D-glutamate-meso-2,6-diaminoheptanedioate + D-Alanine  (periplasm)
   Genes: k141_145_14

20. Tetrapeptide (LalaDgluMdapDala) transport via ABC system (periplasm)
   L-alanine-D-glutamate-meso-2,6-diaminoheptanedioate-D-alanine [periplasm] + ATP [cytosol] + H2O [cytosol] => L-alanine-D-glutamate-meso-2,6-diaminoheptanedioate-D-alanine [cytosol] + ADP [cytosol] + H+ [cytosol] + Phosphate [cytosol]
   Genes: k141_145_10 or k141_145_11 or k141_145_12 or k141_145_9 or (k141_145_10 and k141_145_11 and k141_145_12 and k141_145_9) or (k141_147_39 and k141_147_40 and k141_147_41 and k141_147_42) or (k141_147_39 and k141_147_40 and k141_147_41 and k141_147_42 and k141_147_43)

21. Tetrapeptide L,D-carboxypeptidase
   L-alanine-D-glutamate-meso-2,6-diaminoheptanedioate-D-alanine + H2O => L-alanine-D-glutamate-meso-2,6-diaminoheptanedioate + D-Alanine  (cytosol)
   Genes: k141_21_26

22. UDP-N-acetylmuramate:L-alanyl-gamma-D-glutamyl-meso-diaminopimelate-D-alanine ligase
   L-alanine-D-glutamate-meso-2,6-diaminoheptanedioate-D-alanine + ATP + UDP-N-acetylmuramate => ADP + H+ + Phosphate + UDP-N-acetylmuramoyl-L-alanyl-D-gamma-glutamyl-meso-2,6-diaminopimelate-D-alanine  (cytosol)
   Genes: k141_227_19

23. UDP-N-acetylmuramoyl-L-alanyl-D-gamma-glutamyl-meso-2,6-diaminopimelate-D-alanine L,D-carboxypeptidase
   H2O + UDP-N-acetylmuramoyl-L-alanyl-D-gamma-glutamyl-meso-2,6-diaminopimelate-D-alanine => D-Alanine + UDP-N-acetylmuramoyl-L-alanyl-D-gamma-glutamyl-meso-2,6-diaminopimelate  (cytosol)
   Genes: k141_21_26

24. N-Acetyl-D-glucosamine(anhydrous)N-Acetylmuramyl-tetrapeptide L,D-carboxypeptidase (periplasmic)
   N-Acetyl-D-glucosamine(anhydrous)N-Acetylmuramyl-tetrapeptide + H2O => D-Alanine + N-Acetyl-D-glucosamine(anhydrous)N-Acetylmuramyl-tripeptide  (periplasm)
   Genes: k141_145_14

25. GlcNAc-anhMurNAc tetrapeptide transport in via proton symport (periplasm)
   N-Acetyl-D-glucosamine(anhydrous)N-Acetylmuramyl-tetrapeptide [periplasm] + H+ [periplasm] => N-Acetyl-D-glucosamine(anhydrous)N-Acetylmuramyl-tetrapeptide [cytosol] + H+ [cytosol]
   Genes: k141_5_11

26. N-Acetyl-D-glucosamine(anhydrous)N-Acetylmuramyl-tetrapeptide amidase
   N-Acetyl-D-glucosamine(anhydrous)N-Acetylmuramyl-tetrapeptide + H2O => L-alanine-D-glutamate-meso-2,6-diaminoheptanedioate-D-alanine + N-Acetyl-D-glucosamine(anhydrous)N-Acetylmuramic acid  (cytosol)
   Genes: k141_257_57 or k141_277_4

27. N-Acetyl-D-glucosamine(anhydrous)N-Acetylmuramyl-tetrapeptide L,D-carboxypeptidase
   N-Acetyl-D-glucosamine(anhydrous)N-Acetylmuramyl-tetrapeptide + H2O => D-Alanine + N-Acetyl-D-glucosamine(anhydrous)N-Acetylmuramyl-tripeptide  (cytosol)
   Genes: k141_21_26

28. N-Acetyl-D-glucosamine(anhydrous)N-Acetylmuramyl-tetrapeptide beta -1,4-N-acetylglucosaminidase
   N-Acetyl-D-glucosamine(anhydrous)N-Acetylmuramyl-tetrapeptide + H2O => N-Acetyl-D-glucosamine + 1,6-anhydrous-N-Acetylmuramyl-tetrapeptide  (cytosol)
   Genes: k141_233_38 or k141_240_13

29. Anhydrous-N-Acetylmuramyl-tetrapeptide amidase
   1,6-anhydrous-N-Acetylmuramyl-tetrapeptide + H2O => L-alanine-D-glutamate-meso-2,6-diaminoheptanedioate-D-alanine + 1,6-anhydrous-N-Acetylmuramate  (cytosol)
   Genes: k141_257_57 or k141_277_4

30. Anhydrous-N-Acetylmuramyl-tetrapeptide L,D-carboxypeptidase
   1,6-anhydrous-N-Acetylmuramyl-tetrapeptide + H2O => D-Alanine + 1,6-anhydrous-N-Acetylmuramyl-tripeptide  (cytosol)
   Genes: k141_21_26

31. Murein D,D-endopeptidase (murein5px4p) (periplasm)
   H2O + Two disacharide linked murein units, pentapeptide crosslinked tetrapeptide (A2pm->D-ala) (middle of chain) => Two linked disacharide pentapeptide and tetrapeptide murein units (uncrosslinked, middle of chain)  (periplasm)
   Genes: k141_130_143 or k141_145_14 or k141_237_27 or k141_243_40 or k141_55_5 or k141_68_41 or k141_90_165

32. Murein D,D-endopeptidase (murein4px4px4p) (periplasm)
   H2O + Three disacharide linked murein units (tetrapeptide crosslinked tetrapeptide (A2pm->D-ala) & tetrapeptide corsslinked tetrapeptide (A2pm->D-ala)) (middle of chain) => Three disacharide linked murein units (tetrapeptide crosslinked tetrapeptide (A2pm->D-ala), one uncrosslinked tetrapaptide) (middle of chain)  (periplasm)
   Genes: k141_130_143 or k141_145_14 or k141_237_27 or k141_243_40 or k141_55_5 or k141_68_41 or k141_90_165

33. Murein lytic transglycosylase (murein4px4p4p) (periplasm)
   Three disacharide linked murein units (tetrapeptide crosslinked tetrapeptide (A2pm->D-ala), one uncrosslinked tetrapaptide) (middle of chain) => N-Acetyl-D-glucosamine(anhydrous)N-Acetylmuramyl-tetrapeptide + Two disacharide linked murein units, tetrapeptide corsslinked tetrapeptide (A2pm->D-ala) (middle of chain)  (periplasm)
   Genes: k141_153_19 or k141_21_27 or k141_233_48 or k141_23_7 or k141_257_63 or k141_268_39 or k141_64_40 or k141_80_44

34. Murein D,D-endopeptidase (murein4px4p) (periplasm)
   H2O + Two disacharide linked murein units, tetrapeptide corsslinked tetrapeptide (A2pm->D-ala) (middle of chain) => Two linked disacharide tetrapeptide murein units (uncrosslinked, middle of chain)  (periplasm)
   Genes: k141_130_143 or k141_145_14 or k141_237_27 or k141_243_40 or k141_55_5 or k141_68_41 or k141_90_165

35. Murein lytic transglycosylase (murein4p4p) (periplasm)
   Two linked disacharide tetrapeptide murein units (uncrosslinked, middle of chain) => 2 N-Acetyl-D-glucosamine(anhydrous)N-Acetylmuramyl-tetrapeptide  (periplasm)
   Genes: k141_153_19 or k141_21_27 or k141_233_48 or k141_23_7 or k141_257_63 or k141_268_39 or k141_64_40 or k141_80_44

36. Murein L,D-endopeptidase (murein3px3p) (periplasm)
   H2O + Two disacharide linked murein units, tripeptide crosslinked tripeptide (A2pm->A2pm) (middle of chain) => Two linked disacharide tripeptide murein units (uncrosslinked, middle of chain)  (periplasm)
   Genes: k141_130_143 or k141_132_37 or k141_90_165 or k141_90_74

37. Murein lytic transglycosylase (murein3p3p) (periplasm)
   Two linked disacharide tripeptide murein units (uncrosslinked, middle of chain) => 2 N-Acetyl-D-glucosamine(anhydrous)N-Acetylmuramyl-tripeptide  (periplasm)
   Genes: k141_153_19 or k141_21_27 or k141_233_48 or k141_23_7 or k141_257_63 or k141_268_39 or k141_64_40 or k141_80_44

38. Murein L,D-endopeptidase (murein5px3p) (periplasm)
   H2O + Two disacharide linked murein units, pentapeptide corsslinked tripeptide (A2pm->A2pm) (middle of chain) => Two linked disacharide pentapeptide and tripeptide murein units (uncrosslinked, middle of chain)  (periplasm)
   Genes: k141_130_143 or k141_132_37 or k141_90_165 or k141_90_74

Genes: k141_145_10, k141_145_11, k141_145_12, k141_145_9, k141_147_39, k141_147_40, k141_147_41, k141_147_42, k141_147_43, k141_254_73, k141_21_26, k141_145_14, k141_233_26, k141_257_57, k141_277_4, k141_197_8, k141_258_32, k141_39_35, k141_233_38, k141_240_13, k141_5_11, k141_146_20, k141_237_33, k141_254_71, k141_243_55, k141_243_56, k141_254_72, k141_198_9, k141_22_24, k141_34_24, k141_130_143, k141_237_27, k141_243_40, k141_55_5, k141_68_41, k141_90_165, k141_132_37, k141_90_74, k141_153_19, k141_21_27, k141_233_48, k141_23_7, k141_257_63, k141_268_39, k141_64_40, k141_80_44, k141_227_19

Subsystem: Murein Recycling